Pseudomonas_E_qingdaonensis_S5_bc5__testmultiplegenomes.RAST.fbamodel (TheMEMOLab/SalmonMicrobialGenomeAtlas_SMGA): Amino sugar and nucleotide sugar metabolism
Organism: an organism or community that the file does not name
8 reactions and 10 genes.
The model file names no subsystems; reactions are grouped by the subsystem or pathway that their identifiers have in BiGG, VMH, KEGG or MetaCyc, so a group may be only a fragment of its pathway.

- H2O + Phosphoenolpyruvate + N-Acetyl-D-mannosamine → Phosphate + Neu5Ac in the cytosol_0. phosphoenolpyruvate N acetyl D mannosamine C 1 carboxyvinyltransferase phosphate hydrolysing 2 carboxy 2 oxoethyl forming (EC 2.5.1.56, 4.1.3.19), encoded by Pseudomonas_E_qingdaonensis_S5_bc5__testmultiplegenomes.RAST.CDS.3463.
- CTP + Neu5Ac → PPi + H+ + CMP-N-acetylneuraminate in the cytosol_0. CTP N acetylneuraminate cytidylyltransferase (EC 2.7.7.43), encoded by Pseudomonas_E_qingdaonensis_S5_bc5__testmultiplegenomes.RAST.CDS.3454.
- NADP + UDP-MurNAc ⇌ NADPH + H+ + UDP-N-acetylglucosamine enolpyruvate in the cytosol_0. UDP-N-acetylmuramate:NADP+ oxidoreductase (EC 1.1.1.158, 1.3.1.98), encoded by Pseudomonas_E_qingdaonensis_S5_bc5__testmultiplegenomes.RAST.CDS.3350 or Pseudomonas_E_qingdaonensis_S5_bc5__testmultiplegenomes.RAST.CDS.3351.
- H2O + Chitobiose → 2 N-Acetyl-D-glucosamine in the cytosol_0. chitobiose N acetylglucosaminohydrolase (EC 3.2.1.52), encoded by Pseudomonas_E_qingdaonensis_S5_bc5__testmultiplegenomes.RAST.CDS.3146.
- Acetyl-CoA + D-Glucosamine1-phosphate → CoA + H+ + N-Acetyl-D-glucosamine1-phosphate in the cytosol_0. Acetyl-CoA:D-glucosamine-1-phosphate N-acetyltransferase (EC 2.3.1.157), encoded by Pseudomonas_E_qingdaonensis_S5_bc5__testmultiplegenomes.RAST.CDS.5193 and Pseudomonas_E_qingdaonensis_S5_bc5__testmultiplegenomes.RAST.CDS.5193.
- UTP + N-Acetyl-D-glucosamine1-phosphate → PPi + UDP-N-acetylglucosamine in the cytosol_0. UTP:N-acetyl-alpha-D-glucosamine-1-phosphate uridylyltransferase (EC 2.7.7.23), encoded by Pseudomonas_E_qingdaonensis_S5_bc5__testmultiplegenomes.RAST.CDS.5193 and Pseudomonas_E_qingdaonensis_S5_bc5__testmultiplegenomes.RAST.CDS.5193.
- UDP-N-acetylglucosamine + Phosphoenolpyruvate → Phosphate + UDP-N-acetylglucosamine enolpyruvate in the cytosol_0. Phosphoenolpyruvate UDP N acetyl D glucosamine 1 carboxyvinyl transferase (EC 2.5.1.7), encoded by Pseudomonas_E_qingdaonensis_S5_bc5__testmultiplegenomes.RAST.CDS.228 or Pseudomonas_E_qingdaonensis_S5_bc5__testmultiplegenomes.RAST.CDS.229.
- D-Glucosamine1-phosphate ⇌ D-Glucosamine phosphate in the cytosol_0. D-Glucosamine 1-phosphate 1,6-phosphomutase (EC 5.4.2.10), encoded by Pseudomonas_E_qingdaonensis_S5_bc5__testmultiplegenomes.RAST.CDS.4273 or Pseudomonas_E_qingdaonensis_S5_bc5__testmultiplegenomes.RAST.CDS.4274.

Genes: Pseudomonas_E_qingdaonensis_S5_bc5__testmultiplegenomes.RAST.CDS.3454, Pseudomonas_E_qingdaonensis_S5_bc5__testmultiplegenomes.RAST.CDS.3463, Pseudomonas_E_qingdaonensis_S5_bc5__testmultiplegenomes.RAST.CDS.3350, Pseudomonas_E_qingdaonensis_S5_bc5__testmultiplegenomes.RAST.CDS.3351, Pseudomonas_E_qingdaonensis_S5_bc5__testmultiplegenomes.RAST.CDS.228, Pseudomonas_E_qingdaonensis_S5_bc5__testmultiplegenomes.RAST.CDS.229, Pseudomonas_E_qingdaonensis_S5_bc5__testmultiplegenomes.RAST.CDS.3146, Pseudomonas_E_qingdaonensis_S5_bc5__testmultiplegenomes.RAST.CDS.5193, Pseudomonas_E_qingdaonensis_S5_bc5__testmultiplegenomes.RAST.CDS.4273, Pseudomonas_E_qingdaonensis_S5_bc5__testmultiplegenomes.RAST.CDS.4274